Butanoate metabolism in Gardnerella vaginalis
Subsystem of 2702.337 (emmamglass/bacterialvaginosis_interactions), a genome-scale metabolic model of Gardnerella vaginalis. It holds 4 reactions and 3 genes.
The model file names no subsystems; reactions are grouped by the subsystem or pathway that their identifiers have in BiGG, VMH, KEGG or MetaCyc, so a group may be only a fragment of its pathway.
Gene identifiers with a prefix, such as asx:CDL62_16360, appear to be sequence matches in KEGG and can belong to other species.

- Butanal + NADH + H+ <=> n-Butanol + NAD in the cytosol. rxn02527 (EC 1.1.1.-), encoded by asx:CDL62_16360.
- NADPH + H+ + Butanal <=> NADP + n-Butanol in the cytosol. ENZRXN-201-RXN (EC 1.1.1.-), encoded by asx:CDL62_16360.
- NAD + CoA + Butanal <=> Butyryl-CoA + NADH + H+ in the cytosol. butanal dehydrogenase (EC 1.2.1.10, 1.2.1.57, 1.2.1.87), encoded by gvh:HMPREF9231_0240.
- 4-Oxobutanoate + NADH + H+ <=> 4-Hydroxybutanoate + NAD in the cytosol. 4-Hydroxybutanoate:NAD+ oxidoreductase (EC 1.1.1.61, 1.2.1.16), encoded by gvh:HMPREF9231_0570.

Genes: asx:CDL62_16360, gvh:HMPREF9231_0240, gvh:HMPREF9231_0570